Peptide metabolism in Lachnospira multipara LB2003
Subsystem of AGORA2 Lachnospira multipara LB2003, a genome-scale metabolic model of Lachnospira multipara LB2003, version 2.01. It holds 18 reactions and 4 genes.
Reactions are grouped by the subsystem they have in other AGORA2 strains.

- L-alanyl-L-aspartate + Water <-> L-alanine + L-aspartate in the cytoplasm. Hydrolysis of L-alanyl-L-aspartate (EC 3.4.11.23), encoded by T537_RS0108060 or T537_RS0102930 or T537_RS0111800 or T537_RS0108765.
- L-alanyl-L-glutamine + Water <-> L-alanine + L-glutamine in the cytoplasm. Hydrolysis of L-alanyl-L-glutamine (EC 3.4.11.23), encoded by T537_RS0108060 or T537_RS0102930 or T537_RS0111800 or T537_RS0108765.
- L-alanyl-L-glutamate + Water <-> L-alanine + L-glutamate in the cytoplasm. Hydrolysis of L-alanyl-L-glutamate (EC 3.4.11.23), encoded by T537_RS0102930 or T537_RS0108060 or T537_RS0111800 or T537_RS0108765.
- L-alanylglycine + Water <-> L-alanine + Glycine in the cytoplasm. Hydrolysis of L-alanylglycine (EC 3.4.11.23), encoded by T537_RS0108060 or T537_RS0102930 or T537_RS0111800 or T537_RS0108765.
- L-alanyl-L-histidine + Water <-> L-alanine + L-histidine in the cytoplasm. Hydrolysis of L-alanyl-L-histidine (EC 3.4.11.23), encoded by T537_RS0102930 or T537_RS0108060 or T537_RS0111800 or T537_RS0108765.
- L-alanyl-L-leucine + Water <-> L-alanine + L-leucine in the cytoplasm. Hydrolysis of L-alanyl-L-leucine (EC 3.4.11.23), encoded by T537_RS0102930 or T537_RS0108060 or T537_RS0111800 or T537_RS0108765.
- L-alanyl-L-threonine + Water <-> L-alanine + L-threonine in the cytoplasm. Hydrolysis of L-alanyl-L-threonine (EC 3.4.11.23), encoded by T537_RS0102930 or T537_RS0108060 or T537_RS0111800 or T537_RS0108765.
- Water + L-methionyl-L-alanine <-> L-alanine + L-methionine in the cytoplasm. Hydrolysis of L-methionyl-L-alanine (EC 3.4.11.23), encoded by T537_RS0102930 or T537_RS0108060 or T537_RS0111800 or T537_RS0108765.
- Glycyl-L-methionine + Water <-> Glycine + L-methionine in the cytoplasm. Hydrolysis of Glycyl-L-methionine (EC 3.4.11.23), encoded by T537_RS0102930 or T537_RS0108060 or T537_RS0111800 or T537_RS0108765.
- Glycyl-L-asparagine + Water <-> L-asparagine + Glycine in the cytoplasm. Hydrolysis of Glycyl-L-asparagine (EC 3.4.11.23), encoded by T537_RS0108060 or T537_RS0102930 or T537_RS0111800 or T537_RS0108765.
- Glycyl-L-aspartate + Water <-> L-aspartate + Glycine in the cytoplasm. Hydrolysis of Glycyl-L-aspartate (EC 3.4.11.23), encoded by T537_RS0108060 or T537_RS0102930 or T537_RS0111800 or T537_RS0108765.
- Glycyl-L-glutamine + Water <-> L-glutamine + Glycine in the cytoplasm. Hydrolysis of Glycyl-L-glutamine (EC 3.4.11.23), encoded by T537_RS0108060 or T537_RS0102930 or T537_RS0111800 or T537_RS0108765.
- Glycyl-L-glutamate + Water <-> L-glutamate + Glycine in the cytoplasm. Hydrolysis of Glycyl-L-glutamate (EC 3.4.11.23), encoded by T537_RS0108060 or T537_RS0102930 or T537_RS0111800 or T537_RS0108765.
- Glycylleucine + Water <-> Glycine + L-leucine in the cytoplasm. Hydrolysis of Glycylleucine (EC 3.4.11.2), encoded by T537_RS0102930 or T537_RS0108060 or T537_RS0111800 or T537_RS0108765.
- Glycylphenylalanine + Water <-> Glycine + L-phenylalanine in the cytoplasm. Hydrolysis of Glycylphenylalanine (EC 3.4.11.2), encoded by T537_RS0102930 or T537_RS0108060 or T537_RS0111800 or T537_RS0108765.
- Glycylproline + Water <-> Glycine + L-proline in the cytoplasm. Hydrolysis of Prolylglycine (EC 3.4.13.18), encoded by T537_RS0102930 or T537_RS0108060 or T537_RS0111800 or T537_RS0108765.
- Glycyl-L-tyrosine + Water <-> Glycine + L-tyrosine in the cytoplasm. Hydrolysis of Glycyl-L-tyrosine (EC 3.4.11.23), encoded by T537_RS0108060 or T537_RS0102930 or T537_RS0111800 or T537_RS0108765.
- Gly-Cys + Water -> L-cysteine + Glycine in the cytoplasm. Gly-Cys aminopeptidase, encoded by T537_RS0102930 or T537_RS0108060 or T537_RS0111800 or T537_RS0108765.